One subsystem of KBase model GCF_001046955.1, a genome-scale metabolic model of Marinovum algicola DG 898: 4 reactions and 10 genes.
The model file names no subsystems; reactions are grouped by the subsystem or pathway that their identifiers have in BiGG, VMH, KEGG or MetaCyc, so a group may be only a fragment of its pathway.

reaction | equation | compartment | EC | gene rule | PMID
(S)-3-Hydroxybutanoyl-CoA:NADP+ oxidoreductase | NADP + (S)-3-Hydroxybutyryl-CoA <-> NADPH + H+ + Acetoacetyl-CoA | cytosol | 1.1.1.157 | MALG_RS20885 and MALG_RS14300 and MALG_RS20850 and MALG_RS13025 | -
Catechol:oxygen 1,2-oxidoreductase(decyclizing) | O2 + Catechol -> 2 H+ + cis,cis-Muconate | cytosol | 1.13.11.1 | MALG_RS05855 | -
4-Carboxymuconolactone carboxy-lyase | H+ + 4-Carboxymuconolactone -> CO2 + 3-oxoadipate-enol-lactone | cytosol | 4.1.1.44 | MALG_RS11485 and MALG_RS06045 | -
4-Carboxymethylbut-3-en-4-olide enol-lactonohydrolase | H2O + 3-oxoadipate-enol-lactone -> H+ + 3-Oxoadipate | cytosol | 3.1.1.24 | MALG_RS09730 and MALG_RS02985 and MALG_RS24580 | -

Genes: MALG_RS20885, MALG_RS14300, MALG_RS20850, MALG_RS13025, MALG_RS05855, MALG_RS11485, MALG_RS06045, MALG_RS09730, MALG_RS02985, MALG_RS24580

Subsystem: Benzoate degradation